Zea_mays_SEED_model (pascalschlaepferprivate/fba_model_tests): Transport
Organism: Zea mays
248 reactions and 8 genes.
The model file names no subsystems; reactions are grouped by the subsystem or pathway that their identifiers have in BiGG, VMH, KEGG or MetaCyc, so a group may be only a fragment of its pathway.

1. Potassium uptake (rxn05206_c0), EC 1.A.1.-.-
   K+ [extracellular_0] ⇌ K+ [cytosol_0]
   Genes: unknown gene

2. Glycine transporter (rxn05218_d0)
   Glycine [stroma_0] ⇌ Glycine [cytosol_0]
   Genes: unknown gene

3. Glycine transporter (rxn05218_m0)
   Glycine [mitochondria_0] ⇌ Glycine [cytosol_0]
   Genes: unknown gene

4. Glycine transporter (rxn05218_x0)
   Glycine [peroxisome_0] ⇌ Glycine [cytosol_0]
   Genes: unknown gene

5. Asparagine uptake (rxn05220_d0)
   L-Asparagine [stroma_0] ⇌ L-Asparagine [cytosol_0]
   Genes: unknown gene

6. Asparagine uptake (rxn05220_m0)
   L-Asparagine [mitochondria_0] ⇌ L-Asparagine [cytosol_0]
   Genes: unknown gene

7. Asparagine uptake (rxn05220_x0)
   L-Asparagine [peroxisome_0] ⇌ L-Asparagine [cytosol_0]
   Genes: unknown gene

8. tryptophan uptake (rxn05222_d0)
   L-Tryptophan [stroma_0] ⇌ L-Tryptophan [cytosol_0]
   Genes: unknown gene

9. tryptophan uptake (rxn05222_m0)
   L-Tryptophan [mitochondria_0] ⇌ L-Tryptophan [cytosol_0]
   Genes: unknown gene

10. tryptophan uptake (rxn05222_x0)
   L-Tryptophan [peroxisome_0] ⇌ L-Tryptophan [cytosol_0]
   Genes: unknown gene

11. Riboflavin permease (rxn05224_d0)
   Riboflavin [stroma_0] ⇌ Riboflavin [cytosol_0]
   Genes: unknown gene

12. Riboflavin permease (rxn05224_m0)
   Riboflavin [mitochondria_0] ⇌ Riboflavin [cytosol_0]
   Genes: unknown gene

13. sulfate permease (rxn05238_c0)
   Sulfate [extracellular_0] ⇌ Sulfate [cytosol_0]
   Genes: unknown gene

14. sulfate permease (rxn05238_d0)
   Sulfate [stroma_0] ⇌ Sulfate [cytosol_0]
   Genes: unknown gene

15. sulfate permease (rxn05238_v0)
   Sulfate [vacuole_0] ⇌ Sulfate [cytosol_0]
   Genes: unknown gene

16. Branched chain amino acid:H+ symporter (Valine) (rxn05245_d0)
   L-Valine [stroma_0] ⇌ L-Valine [cytosol_0]
   Genes: unknown gene

17. Branched chain amino acid:H+ symporter (Valine) (rxn05245_m0)
   L-Valine [mitochondria_0] ⇌ L-Valine [cytosol_0]
   Genes: unknown gene

18. Branched chain amino acid:H+ symporter (Valine) (rxn05245_x0)
   L-Valine [peroxisome_0] ⇌ L-Valine [cytosol_0]
   Genes: unknown gene

19. H2Ot5 (rxn05319_c0)
   H2O [extracellular_0] ⇌ H2O [cytosol_0]
   Genes: unknown gene

20. H2Ot5 (rxn05319_d0)
   H2O [stroma_0] ⇌ H2O [cytosol_0]
   Genes: unknown gene

21. H2Ot5 (rxn05319_m0)
   H2O [mitochondria_0] ⇌ H2O [cytosol_0]
   Genes: unknown gene

22. H2Ot5 (rxn05319_v0)
   H2O [vacuole_0] ⇌ H2O [cytosol_0]
   Genes: unknown gene

23. H2Ot5 (rxn05319_x0)
   H2O [peroxisome_0] ⇌ H2O [cytosol_0]
   Genes: unknown gene

24. CO2 transporter via diffusion (rxn05467_c0)
   CO2 [extracellular_0] ⇌ CO2 [cytosol_0]
   Genes: unknown gene

25. CO2 transporter via diffusion d0 (rxn05467_d0)
   CO2 [stroma_0] ⇌ CO2 [cytosol_0]
   Genes: unknown gene

26. CO2 transporter via diffusion m0 (rxn05467_m0)
   CO2 [mitochondria_0] ⇌ CO2 [cytosol_0]
   Genes: unknown gene

27. O2 transport via diffusion (rxn05468_c0)
   O2 [extracellular_0] ⇌ O2 [cytosol_0]
   Genes: unknown gene

28. O2 transport via diffusion (rxn05468_d0)
   O2 [stroma_0] ⇌ O2 [cytosol_0]
   Genes: unknown gene

29. O2 transport via diffusion (rxn05468_m0)
   O2 [mitochondria_0] ⇌ O2 [cytosol_0]
   Genes: unknown gene

30. O2 transport via diffusion (rxn05468_x0)
   O2 [peroxisome_0] ⇌ O2 [cytosol_0]
   Genes: unknown gene

31. Urea transport via facilitate diffusion (rxn05667_c0)
   Urea [extracellular_0] ⇌ Urea [cytosol_0]
   Genes: unknown gene

32. Urea transport via facilitate diffusion (rxn05667_d0)
   Urea [stroma_0] ⇌ Urea [cytosol_0]
   Genes: unknown gene

33. Urea transport via facilitate diffusion (rxn05667_m0)
   Urea [mitochondria_0] ⇌ Urea [cytosol_0]
   Genes: unknown gene

34. L-arginine transport via diffusion (extracellular to periplasm) (rxn08155_d0)
   L-Arginine [cytosol_0] ⇌ L-Arginine [stroma_0]
   Genes: unknown gene

35. L-arginine transport via diffusion (extracellular to periplasm) (rxn08155_m0)
   L-Arginine [cytosol_0] ⇌ L-Arginine [mitochondria_0]
   Genes: unknown gene

36. L-arginine transport via diffusion (extracellular to periplasm) (rxn08155_x0)
   L-Arginine [cytosol_0] ⇌ L-Arginine [peroxisome_0]
   Genes: unknown gene

37. Chlorideproton antiport (rxn08233_c0)
   H+ [cytosol_0] + 2 Cl- [extracellular_0] ⇌ H+ [extracellular_0] + 2 Cl- [cytosol_0]
   Genes: unknown gene

38. CMP transport via diffusion (extracellular to periplasm) (rxn08236_d0)
   CMP [cytosol_0] ⇌ CMP [stroma_0]
   Genes: unknown gene

39. CMP transport via diffusion (extracellular to periplasm) (rxn08236_m0)
   CMP [cytosol_0] ⇌ CMP [mitochondria_0]
   Genes: unknown gene

40. CMP transport via diffusion (extracellular to periplasm) (rxn08236_v0)
   CMP [cytosol_0] ⇌ CMP [vacuole_0]
   Genes: unknown gene

41. L-cysteine transport via diffusion (extracellular to periplasm) (rxn08284_d0)
   L-Cysteine [cytosol_0] ⇌ L-Cysteine [stroma_0]
   Genes: unknown gene

42. L-cysteine transport via diffusion (extracellular to periplasm) (rxn08284_m0)
   L-Cysteine [cytosol_0] ⇌ L-Cysteine [mitochondria_0]
   Genes: unknown gene

43. formate transport via diffusion (extracellular to periplasm) (rxn08525_d0)
   Formate [cytosol_0] ⇌ Formate [stroma_0]
   Genes: unknown gene

44. formate transport via diffusion (extracellular to periplasm) (rxn08525_m0)
   Formate [cytosol_0] ⇌ Formate [mitochondria_0]
   Genes: unknown gene

45. formate transport via diffusion (extracellular to periplasm) (rxn08525_v0)
   Formate [cytosol_0] ⇌ Formate [vacuole_0]
   Genes: unknown gene

46. formate transport via diffusion (extracellular to periplasm) (rxn08525_x0)
   Formate [cytosol_0] ⇌ Formate [peroxisome_0]
   Genes: unknown gene

47. L-glutamate transport via diffusion (extracellular to periplasm) (rxn08633_d0)
   L-Glutamate [cytosol_0] ⇌ L-Glutamate [stroma_0]
   Genes: unknown gene

48. L-glutamate transport via diffusion (extracellular to periplasm) (rxn08633_m0)
   L-Glutamate [cytosol_0] ⇌ L-Glutamate [mitochondria_0]
   Genes: unknown gene

49. L-glutamate transport via diffusion (extracellular to periplasm) (rxn08633_x0)
   L-Glutamate [cytosol_0] ⇌ L-Glutamate [peroxisome_0]
   Genes: unknown gene

50. GTP transport via diffusion (extracellular to periplasm) (rxn08680_d0)
   GTP [cytosol_0] ⇌ GTP [stroma_0]
   Genes: unknown gene

51. GTP transport via diffusion (extracellular to periplasm) (rxn08680_m0)
   GTP [cytosol_0] ⇌ GTP [mitochondria_0]
   Genes: unknown gene

52. GTP transport via diffusion (extracellular to periplasm) (rxn08680_v0)
   GTP [cytosol_0] ⇌ GTP [vacuole_0]
   Genes: unknown gene

53. h2s transport (periplasm) (rxn08689_d0)
   H2S [cytosol_0] ⇌ H2S [stroma_0]
   Genes: unknown gene

54. h2s transport (periplasm) (rxn08689_m0)
   H2S [cytosol_0] ⇌ H2S [mitochondria_0]
   Genes: unknown gene

55. Hexadecanoate transport via facilitated irreversible diffusion (extracellular to periplasm) (rxn08704_d0)
   Palmitate [cytosol_0] ⇌ Palmitate [stroma_0]
   Genes: unknown gene

56. L-histidine transport via diffusion (extracellular to periplasm) (rxn08721_d0)
   L-Histidine [cytosol_0] ⇌ L-Histidine [stroma_0]
   Genes: unknown gene

57. L-histidine transport via diffusion (extracellular to periplasm) (rxn08721_m0)
   L-Histidine [cytosol_0] ⇌ L-Histidine [mitochondria_0]
   Genes: unknown gene

58. L-histidine transport via diffusion (extracellular to periplasm) (rxn08721_x0)
   L-Histidine [cytosol_0] ⇌ L-Histidine [peroxisome_0]
   Genes: unknown gene

59. proton transport via diffusion (extracellular to periplasm) (rxn08730_c0)
   H+ [cytosol_0] ⇌ H+ [extracellular_0]
   Genes: unknown gene

60. proton transport via diffusion (extracellular to periplasm) (rxn08730_d0)
   H+ [cytosol_0] ⇌ H+ [stroma_0]
   Genes: unknown gene

61. proton transport via diffusion (extracellular to periplasm) (rxn08730_m0)
   H+ [cytosol_0] ⇌ H+ [mitochondria_0]
   Genes: unknown gene

62. proton transport via diffusion (extracellular to periplasm) (rxn08730_v0)
   H+ [cytosol_0] ⇌ H+ [vacuole_0]
   Genes: unknown gene

63. L-isoleucine transport via diffusion (extracellular to periplasm) (rxn08747_d0)
   L-Isoleucine [cytosol_0] ⇌ L-Isoleucine [stroma_0]
   Genes: unknown gene

64. L-isoleucine transport via diffusion (extracellular to periplasm) (rxn08747_m0)
   L-Isoleucine [cytosol_0] ⇌ L-Isoleucine [mitochondria_0]
   Genes: unknown gene

65. L-isoleucine transport via diffusion (extracellular to periplasm) (rxn08747_x0)
   L-Isoleucine [cytosol_0] ⇌ L-Isoleucine [peroxisome_0]
   Genes: unknown gene

66. IMP transport via diffusion (extracellular to periplasm) (rxn08749_d0)
   IMP [cytosol_0] ⇌ IMP [stroma_0]
   Genes: unknown gene

67. L-leucine transport via diffusion (extracellular to periplasm) (rxn08786_d0)
   L-Leucine [cytosol_0] ⇌ L-Leucine [stroma_0]
   Genes: unknown gene

68. L-leucine transport via diffusion (extracellular to periplasm) (rxn08786_m0)
   L-Leucine [cytosol_0] ⇌ L-Leucine [mitochondria_0]
   Genes: unknown gene

69. L-leucine transport via diffusion (extracellular to periplasm) (rxn08786_x0)
   L-Leucine [cytosol_0] ⇌ L-Leucine [peroxisome_0]
   Genes: unknown gene

70. L-lysine transport via diffusion (extracellular to periplasm) (rxn08856_d0)
   L-Lysine [cytosol_0] ⇌ L-Lysine [stroma_0]
   Genes: unknown gene

71. L-lysine transport via diffusion (extracellular to periplasm) (rxn08856_m0)
   L-Lysine [cytosol_0] ⇌ L-Lysine [mitochondria_0]
   Genes: unknown gene

72. L-lysine transport via diffusion (extracellular to periplasm) (rxn08856_x0)
   L-Lysine [cytosol_0] ⇌ L-Lysine [peroxisome_0]
   Genes: unknown gene

73. L-methionine transport via diffusion (extracellular to periplasm) (rxn08920_d0)
   L-Methionine [cytosol_0] ⇌ L-Methionine [stroma_0]
   Genes: unknown gene

74. L-methionine transport via diffusion (extracellular to periplasm) (rxn08920_m0)
   L-Methionine [cytosol_0] ⇌ L-Methionine [mitochondria_0]
   Genes: unknown gene

75. L-methionine transport via diffusion (extracellular to periplasm) (rxn08920_x0)
   L-Methionine [cytosol_0] ⇌ L-Methionine [peroxisome_0]
   Genes: unknown gene

76. nitrite transport via diffusion (extracellular to periplasm) (rxn08999_c0)
   Nitrite [cytosol_0] ⇌ Nitrite [extracellular_0]
   Genes: unknown gene

77. nitrite transport via diffusion (extracellular to periplasm) (rxn08999_d0)
   Nitrite [cytosol_0] ⇌ Nitrite [stroma_0]
   Genes: unknown gene

78. nitrite transport via diffusion (extracellular to periplasm) (rxn08999_m0)
   Nitrite [cytosol_0] ⇌ Nitrite [mitochondria_0]
   Genes: unknown gene

79. nitrate transport via diffusion (extracellular to periplasm) (rxn09005_c0)
   Nitrate [cytosol_0] ⇌ Nitrate [extracellular_0]
   Genes: unknown gene

80. nitrate transport via diffusion (extracellular to periplasm) (rxn09005_d0)
   Nitrate [cytosol_0] ⇌ Nitrate [stroma_0]
   Genes: unknown gene

81. nitrate transport via diffusion (extracellular to periplasm) (rxn09005_m0)
   Nitrate [cytosol_0] ⇌ Nitrate [mitochondria_0]
   Genes: unknown gene

82. Octadecanoate transport via facilitated irreversible diffusion (extracellular to periplasm) (rxn09034_d0)
   ocdca [cytosol_0] ⇌ ocdca [stroma_0]
   Genes: unknown gene

83. ornithine transport via diffusion (extracellular to periplasm) (rxn09048_d0)
   Ornithine [cytosol_0] ⇌ Ornithine [stroma_0]
   Genes: unknown gene

84. ornithine transport via diffusion (extracellular to periplasm) (rxn09048_m0)
   Ornithine [cytosol_0] ⇌ Ornithine [mitochondria_0]
   Genes: unknown gene

85. ornithine transport via diffusion (extracellular to periplasm) (rxn09048_x0)
   Ornithine [cytosol_0] ⇌ Ornithine [peroxisome_0]
   Genes: unknown gene

86. Orotate transport via diffusion (extracellular to periplasm) (rxn09050_m0)
   Orotate [cytosol_0] ⇌ Orotate [mitochondria_0]
   Genes: unknown gene

87. L-phenylalanine transport via diffusion (extracellular to periplasm) (rxn09118_d0)
   L-Phenylalanine [cytosol_0] ⇌ L-Phenylalanine [stroma_0]
   Genes: unknown gene

88. L-phenylalanine transport via diffusion (extracellular to periplasm) (rxn09118_m0)
   L-Phenylalanine [cytosol_0] ⇌ L-Phenylalanine [mitochondria_0]
   Genes: unknown gene

89. L-phenylalanine transport via diffusion (extracellular to periplasm) (rxn09118_x0)
   L-Phenylalanine [cytosol_0] ⇌ L-Phenylalanine [peroxisome_0]
   Genes: unknown gene

90. phosphate transport via diffusion (extracellular to periplasm) (rxn09121_c0)
   Phosphate [cytosol_0] ⇌ Phosphate [extracellular_0]
   Genes: unknown gene

91. phosphate transport via diffusion (extracellular to periplasm) (rxn09121_d0)
   Phosphate [cytosol_0] ⇌ Phosphate [stroma_0]
   Genes: unknown gene

92. phosphate transport via diffusion (extracellular to periplasm) (rxn09121_m0)
   Phosphate [cytosol_0] ⇌ Phosphate [mitochondria_0]
   Genes: unknown gene

93. L-proline transport via diffusion (extracellular to periplasm) (rxn09193_d0)
   L-Proline [cytosol_0] ⇌ L-Proline [stroma_0]
   Genes: unknown gene

94. L-proline transport via diffusion (extracellular to periplasm) (rxn09193_m0)
   L-Proline [cytosol_0] ⇌ L-Proline [mitochondria_0]
   Genes: unknown gene

95. L-proline transport via diffusion (extracellular to periplasm) (rxn09193_x0)
   L-Proline [cytosol_0] ⇌ L-Proline [peroxisome_0]
   Genes: unknown gene

96. L-serine transport via diffusion (extracellular to periplasm) (rxn09248_d0)
   L-Serine [cytosol_0] ⇌ L-Serine [stroma_0]
   Genes: unknown gene

97. L-serine transport via diffusion (extracellular to periplasm) (rxn09248_m0)
   L-Serine [cytosol_0] ⇌ L-Serine [mitochondria_0]
   Genes: unknown gene

98. L-serine transport via diffusion (extracellular to periplasm) (rxn09248_x0)
   L-Serine [cytosol_0] ⇌ L-Serine [peroxisome_0]
   Genes: unknown gene

99. sucrose transport transport via diffusion (extracellular to periplasm) (rxn09275_c0)
   Sucrose [cytosol_0] ⇌ Sucrose [extracellular_0]
   Genes: unknown gene

100. sucrose transport transport via diffusion (extracellular to periplasm) (rxn09275_d0)
   Sucrose [cytosol_0] ⇌ Sucrose [stroma_0]
   Genes: unknown gene

101. sucrose transport transport via diffusion (extracellular to periplasm) (rxn09275_v0)
   Sucrose [cytosol_0] ⇌ Sucrose [vacuole_0]
   Genes: unknown gene

102. Thiamine transport via diffusion (extracellular to periplasm) (rxn09300_d0)
   Thiamin [cytosol_0] ⇌ Thiamin [stroma_0]
   Genes: unknown gene

103. L-threonine transport via diffusion (extracellular to periplasm) (rxn09307_d0)
   L-Threonine [cytosol_0] ⇌ L-Threonine [stroma_0]
   Genes: unknown gene

104. L-threonine transport via diffusion (extracellular to periplasm) (rxn09307_m0)
   L-Threonine [cytosol_0] ⇌ L-Threonine [mitochondria_0]
   Genes: unknown gene

105. L-threonine transport via diffusion (extracellular to periplasm) (rxn09307_x0)
   L-Threonine [cytosol_0] ⇌ L-Threonine [peroxisome_0]
   Genes: unknown gene

106. L-tyrosine transport via diffusion (extracellular to periplasm) (rxn09339_d0)
   L-Tyrosine [cytosol_0] ⇌ L-Tyrosine [stroma_0]
   Genes: unknown gene

107. L-tyrosine transport via diffusion (extracellular to periplasm) (rxn09339_m0)
   L-Tyrosine [cytosol_0] ⇌ L-Tyrosine [mitochondria_0]
   Genes: unknown gene

108. L-tyrosine transport via diffusion (extracellular to periplasm) (rxn09339_x0)
   L-Tyrosine [cytosol_0] ⇌ L-Tyrosine [peroxisome_0]
   Genes: unknown gene

109. uracil transport via diffusion (extracellular to periplasm) (rxn09366_d0)
   Uracil [cytosol_0] ⇌ Uracil [stroma_0]
   Genes: unknown gene

110. dTTP reversible uniport (rxn09686_d0)
   TTP [stroma_0] ⇌ TTP [cytosol_0]
   Genes: unknown gene

111. dTTP reversible uniport (rxn09686_m0)
   TTP [mitochondria_0] ⇌ TTP [cytosol_0]
   Genes: unknown gene

112. dTTP reversible uniport (rxn09686_v0)
   TTP [vacuole_0] ⇌ TTP [cytosol_0]
   Genes: unknown gene

113. Transport of tetrahydrofolate mitochondrial d0 (rxn09711_d0)
   Tetrahydrofolate [cytosol_0] ⇌ Tetrahydrofolate [stroma_0]
   Genes: LOC100273543 [GRMZM2G027603] or LOC103644171 [GRMZM2G073429] or LOC100285065 [GRMZM2G469469] or LOC100192670 [GRMZM5G840435]

114. Transport of tetrahydrofolate mitochondrial m0 (rxn09711_m0)
   Tetrahydrofolate [cytosol_0] ⇌ Tetrahydrofolate [mitochondria_0]
   Genes: LOC100192670 [GRMZM5G840435] or LOC103644171 [GRMZM2G073429] or LOC100273543 [GRMZM2G027603] or LOC100285065 [GRMZM2G469469]

115. Transport of tetrahydrofolate mitochondrial v0 (rxn09711_v0)
   Tetrahydrofolate [cytosol_0] ⇌ Tetrahydrofolate [vacuole_0]
   Genes: LOC100192670 [GRMZM5G840435] or LOC100285065 [GRMZM2G469469] or LOC103644171 [GRMZM2G073429] or LOC100273543 [GRMZM2G027603]

116. Transport of pyruvate mitochondrial m0 (rxn09717_m0)
   Pyruvate [cytosol_0] + H+ [cytosol_0] ⇌ Pyruvate [mitochondria_0] + H+ [mitochondria_0]
   Genes: LOC542696 [GRMZM2G062289] or LOC100281867 [GRMZM2G047299] or LOC100193187 [GRMZM2G044902] or LOC100286114 [GRMZM2G139805]

117. NH3 mitochondrial transport (rxn09736_c0)
   NH3 [cytosol_0] ⇌ NH3 [extracellular_0]
   Genes: unknown gene

118. NH3 mitochondrial transport (rxn09736_d0)
   NH3 [cytosol_0] ⇌ NH3 [stroma_0]
   Genes: unknown gene

119. NH3 mitochondrial transport (rxn09736_m0)
   NH3 [cytosol_0] ⇌ NH3 [mitochondria_0]
   Genes: unknown gene

120. Tricarboxylate transport protein d0 (rxn09777_d0)
   Citrate [cytosol_0] + Isocitrate [stroma_0] ⇌ Citrate [stroma_0] + Isocitrate [cytosol_0]
   Genes: unknown gene

121. Tricarboxylate transport protein m0 (rxn09777_m0)
   Citrate [cytosol_0] + Isocitrate [mitochondria_0] ⇌ Citrate [mitochondria_0] + Isocitrate [cytosol_0]
   Genes: unknown gene

122. Tricarboxylate transport protein x0 (rxn09777_x0)
   Citrate [cytosol_0] + Isocitrate [peroxisome_0] ⇌ Citrate [peroxisome_0] + Isocitrate [cytosol_0]
   Genes: unknown gene

123. S-Adenosyl-L-methionine reversible transport, mitochondrial (rxn09784_d0)
   S-Adenosyl-L-methionine [cytosol_0] ⇌ S-Adenosyl-L-methionine [stroma_0]
   Genes: unknown gene

124. S-Adenosyl-L-methionine reversible transport, mitochondrial (rxn09784_m0)
   S-Adenosyl-L-methionine [cytosol_0] ⇌ S-Adenosyl-L-methionine [mitochondria_0]
   Genes: unknown gene

125. Transport of S adenosyl L homocysteine mitochondrial d0 (rxn09785_d0)
   S-Adenosyl-homocysteine [cytosol_0] ⇌ S-Adenosyl-homocysteine [stroma_0]
   Genes: unknown gene

126. Transport of S adenosyl L homocysteine mitochondrial m0 (rxn09785_m0)
   S-Adenosyl-homocysteine [cytosol_0] ⇌ S-Adenosyl-homocysteine [mitochondria_0]
   Genes: unknown gene

127. 4-Hydroxybenzoate mitochondrial transport (rxn09792_m0)
   4-Hydroxybenzoate [cytosol_0] ⇌ 4-Hydroxybenzoate [mitochondria_0]
   Genes: unknown gene

128. 4-Aminobenzoate mitochondrial transport via diffusion (rxn09794_d0)
   ABEE [cytosol_0] ⇌ ABEE [stroma_0]
   Genes: unknown gene

129. 4-Aminobenzoate mitochondrial transport via diffusion (rxn09794_m0)
   ABEE [cytosol_0] ⇌ ABEE [mitochondria_0]
   Genes: unknown gene

130. (S)-Dihydrooroate nuclear transport (rxn09817_d0)
   S-Dihydroorotate [cytosol_0] ⇌ S-Dihydroorotate [stroma_0]
   Genes: unknown gene

131. (S)-Dihydrooroate nuclear transport (rxn09817_m0)
   S-Dihydroorotate [cytosol_0] ⇌ S-Dihydroorotate [mitochondria_0]
   Genes: unknown gene

132. glyoxylate transport, peroxisomal (rxn09839_d0)
   Glyoxalate [cytosol_0] ⇌ Glyoxalate [stroma_0]
   Genes: unknown gene

133. glyoxylate transport, peroxisomal (rxn09839_m0)
   Glyoxalate [cytosol_0] ⇌ Glyoxalate [mitochondria_0]
   Genes: unknown gene

134. glyoxylate transport, peroxisomal (rxn09839_x0)
   Glyoxalate [cytosol_0] ⇌ Glyoxalate [peroxisome_0]
   Genes: unknown gene

135. CO transporter via diffusion (rxn10480_c0)
   CO [cytosol_0] ⇌ CO [extracellular_0]
   Genes: unknown gene

136. CO transporter via diffusion (rxn10480_d0)
   CO [cytosol_0] ⇌ CO [stroma_0]
   Genes: unknown gene

137. CO transporter via diffusion (rxn10480_m0)
   CO [cytosol_0] ⇌ CO [mitochondria_0]
   Genes: unknown gene

138. CO transporter via diffusion (rxn10480_v0)
   CO [cytosol_0] ⇌ CO [vacuole_0]
   Genes: unknown gene

139. CO transporter via diffusion (rxn10480_x0)
   CO [cytosol_0] ⇌ CO [peroxisome_0]
   Genes: unknown gene

140. H2CO3 transport (rxn10826_d0)
   H2CO3 [stroma_0] ⇌ H2CO3 [cytosol_0]
   Genes: unknown gene

141. H2CO3 transport (rxn10826_m0)
   H2CO3 [mitochondria_0] ⇌ H2CO3 [cytosol_0]
   Genes: unknown gene

142. H2CO3 transport (rxn10826_v0)
   H2CO3 [vacuole_0] ⇌ H2CO3 [cytosol_0]
   Genes: unknown gene

143. H2CO3 transport (rxn10826_x0)
   H2CO3 [peroxisome_0] ⇌ H2CO3 [cytosol_0]
   Genes: unknown gene

144. CoA transporter (rxn10832_d0)
   CoA [stroma_0] ⇌ CoA [cytosol_0]
   Genes: unknown gene

145. CoA transporter (rxn10832_m0)
   CoA [mitochondria_0] ⇌ CoA [cytosol_0]
   Genes: unknown gene

146. Nicotinamide transport d0 (rxn10867_d0)
   Nicotinamide [stroma_0] ⇌ Nicotinamide [cytosol_0]
   Genes: unknown gene

147. Nicotinamide transport m0 (rxn10867_m0)
   Nicotinamide [mitochondria_0] ⇌ Nicotinamide [cytosol_0]
   Genes: unknown gene

148. EX_akg_e (rxn10923_d0)
   2-Oxoglutarate [stroma_0] ⇌ 2-Oxoglutarate [cytosol_0]
   Genes: unknown gene

149. EX_akg_e (rxn10923_m0)
   2-Oxoglutarate [mitochondria_0] ⇌ 2-Oxoglutarate [cytosol_0]
   Genes: unknown gene

150. EX_akg_e (rxn10923_x0)
   2-Oxoglutarate [peroxisome_0] ⇌ 2-Oxoglutarate [cytosol_0]
   Genes: unknown gene

151. EX_succ_e (rxn10952_d0)
   Succinate [stroma_0] ⇌ Succinate [cytosol_0]
   Genes: unknown gene

152. EX_succ_e (rxn10952_m0)
   Succinate [mitochondria_0] ⇌ Succinate [cytosol_0]
   Genes: unknown gene

153. EX_succ_e (rxn10952_x0)
   Succinate [peroxisome_0] ⇌ Succinate [cytosol_0]
   Genes: unknown gene

154. EX_fum_e (rxn11013_d0)
   Fumarate [stroma_0] ⇌ Fumarate [cytosol_0]
   Genes: unknown gene

155. EX_fum_e (rxn11013_m0)
   Fumarate [mitochondria_0] ⇌ Fumarate [cytosol_0]
   Genes: unknown gene

156. EX_fum_e (rxn11013_x0)
   Fumarate [peroxisome_0] ⇌ Fumarate [cytosol_0]
   Genes: unknown gene

157. transport of glycolate [cytosol-extraorganism](passive) (rxn12426_d0)
   Glycolate [cytosol_0] ⇌ Glycolate [stroma_0]
   Genes: unknown gene

158. transport of glycolate [cytosol-extraorganism](passive) (rxn12426_m0)
   Glycolate [cytosol_0] ⇌ Glycolate [mitochondria_0]
   Genes: unknown gene

159. transport of glycolate [cytosol-extraorganism](passive) (rxn12426_x0)
   Glycolate [cytosol_0] ⇌ Glycolate [peroxisome_0]
   Genes: unknown gene

160. acetyl-CoA transport, nuclear (rxn13213_d0)
   Acetyl-CoA [cytosol_0] ⇌ Acetyl-CoA [stroma_0]
   Genes: unknown gene

161. acetyl-CoA transport, nuclear (rxn13213_m0)
   Acetyl-CoA [cytosol_0] ⇌ Acetyl-CoA [mitochondria_0]
   Genes: unknown gene

162. farnesyl diphosphate transport (mitochondrial) (rxn13290_d0)
   Farnesyldiphosphate [cytosol_0] ⇌ Farnesyldiphosphate [stroma_0]
   Genes: unknown gene

163. NADP transporter (rxn13360_d0)
   NADP [cytosol_0] ⇌ NADP [stroma_0]
   Genes: unknown gene

164. NADP transporter (rxn13360_m0)
   NADP [cytosol_0] ⇌ NADP [mitochondria_0]
   Genes: unknown gene

165. NAD plus transport Peroxisomal membrane d0 (rxn13361_d0)
   NAD [stroma_0] ⇌ NAD [cytosol_0]
   Genes: unknown gene

166. NAD plus transport Peroxisomal membrane m0 (rxn13361_m0)
   NAD [mitochondria_0] ⇌ NAD [cytosol_0]
   Genes: unknown gene

167. Oxaloacetate transport (rxn13365_d0)
   Oxaloacetate [cytosol_0] ⇌ Oxaloacetate [stroma_0]
   Genes: unknown gene

168. Oxaloacetate transport (rxn13365_m0)
   Oxaloacetate [cytosol_0] ⇌ Oxaloacetate [mitochondria_0]
   Genes: unknown gene

169. Oxaloacetate transport (rxn13365_x0)
   Oxaloacetate [cytosol_0] ⇌ Oxaloacetate [peroxisome_0]
   Genes: unknown gene

170. NADH dehydrogenase (ubiquinone-8 & 4 protons) (rxn13726_j0), EC 1.6.5.3
   NADH [mitochondria_0] + 5 H+ [mitochondria_0] + Ubiquinone-8 [mitochondria_0] → NAD [mitochondria_0] + 4 H+ [mitochondria_IMMem_0] + Ubiquinol-8 [mitochondria_0]
   Genes: unknown gene

171. deoxyadenosine transport (rxn13822_d0)
   5'-Deoxyadenosine [cytosol_0] ⇌ 5'-Deoxyadenosine [stroma_0]
   Genes: unknown gene

172. deoxyadenosine transport (rxn13822_m0)
   5'-Deoxyadenosine [cytosol_0] ⇌ 5'-Deoxyadenosine [mitochondria_0]
   Genes: unknown gene

173. TRANS-RXNAVI-26408 (rxn28606_d0)
   Oleate [stroma_0] ⇌ Oleate [cytosol_0]
   Genes: unknown gene

174. EX_gln_L_e (rxn29086_d0)
   L-Glutamine [cytosol_0] ⇌ L-Glutamine [stroma_0]
   Genes: unknown gene

175. EX_gln_L_e (rxn29086_m0)
   L-Glutamine [cytosol_0] ⇌ L-Glutamine [mitochondria_0]
   Genes: unknown gene

176. EX_gln_L_e (rxn29086_x0)
   L-Glutamine [cytosol_0] ⇌ L-Glutamine [peroxisome_0]
   Genes: unknown gene

177. TRANS-RXN0-240.cp (rxn29122_m0)
   BIOT [mitochondria_0] ⇌ BIOT [cytosol_0]
   Genes: unknown gene

178. JM_Cre_737 (rxn29240_d0)
   ATP [stroma_0] + ADP [cytosol_0] ⇌ ATP [cytosol_0] + ADP [stroma_0]
   Genes: unknown gene

179. JM_Cre_737 (rxn29240_m0)
   ATP [mitochondria_0] + ADP [cytosol_0] ⇌ ATP [cytosol_0] + ADP [mitochondria_0]
   Genes: unknown gene

180. JM_Cre_737 (rxn29240_v0)
   ATP [vacuole_0] + ADP [cytosol_0] ⇌ ATP [cytosol_0] + ADP [vacuole_0]
   Genes: unknown gene

181. TRANS-RXNAVI-12503.ce (rxn29246_d0)
   beta-D-Glucose 6-phosphate [stroma_0] ⇌ beta-D-Glucose 6-phosphate [cytosol_0]
   Genes: unknown gene

182. ABC TRANSPORTER 1 (rxn29318_d0)
   ATP [stroma_0] ⇌ ATP [cytosol_0]
   Genes: unknown gene

183. ABC TRANSPORTER 1 (rxn29318_m0)
   ATP [mitochondria_0] ⇌ ATP [cytosol_0]
   Genes: unknown gene

184. ABC TRANSPORTER 1 (rxn29318_v0)
   ATP [vacuole_0] ⇌ ATP [cytosol_0]
   Genes: unknown gene

185. CTP transport via diffusion (rxn29325_d0)
   CTP [stroma_0] ⇌ CTP [cytosol_0]
   Genes: unknown gene

186. CTP transport via diffusion (rxn29325_m0)
   CTP [mitochondria_0] ⇌ CTP [cytosol_0]
   Genes: unknown gene

187. CTP transport via diffusion (rxn29325_v0)
   CTP [vacuole_0] ⇌ CTP [cytosol_0]
   Genes: unknown gene

188. TRANS-RXNAVI-26378 (rxn29342_d0)
   UTP [stroma_0] ⇌ UTP [cytosol_0]
   Genes: unknown gene

189. TRANS-RXNAVI-26378 (rxn29342_m0)
   UTP [mitochondria_0] ⇌ UTP [cytosol_0]
   Genes: unknown gene

190. TRANS-RXNAVI-26378 (rxn29342_v0)
   UTP [vacuole_0] ⇌ UTP [cytosol_0]
   Genes: unknown gene

191. PPI transport (rxn29733_d0)
   PPi [stroma_0] ⇌ PPi [cytosol_0]
   Genes: unknown gene

192. PPI transport (rxn29733_m0)
   PPi [mitochondria_0] ⇌ PPi [cytosol_0]
   Genes: unknown gene

193. PPI transport (rxn29733_v0)
   PPi [vacuole_0] ⇌ PPi [cytosol_0]
   Genes: unknown gene

194. PPI transport (rxn29733_x0)
   PPi [peroxisome_0] ⇌ PPi [cytosol_0]
   Genes: unknown gene

195. TRANS-RXNAVI-26920.ce (rxn29785_d0)
   NADH [stroma_0] ⇌ NADH [cytosol_0]
   Genes: unknown gene

196. TRANS-RXNAVI-26920.ce (rxn29785_m0)
   NADH [mitochondria_0] ⇌ NADH [cytosol_0]
   Genes: unknown gene

197. Ex16 (rxn31154_d0)
   hn [extracellular_0] ⇌ hn [stroma_0]
   Genes: unknown gene

198. AMP transport via diffusion (rxn31160_m0)
   AMP [cytosol_0] ⇌ AMP [mitochondria_0]
   Genes: unknown gene

199. JM_Cre_725 (rxn31167_d0)
   Glyceraldehyde3-phosphate [cytosol_0] ⇌ Glyceraldehyde3-phosphate [stroma_0]
   Genes: unknown gene

200. JM_Cre_725 (rxn31167_m0)
   Glyceraldehyde3-phosphate [cytosol_0] ⇌ Glyceraldehyde3-phosphate [mitochondria_0]
   Genes: unknown gene

201. JM_Cre_725 (rxn31167_x0)
   Glyceraldehyde3-phosphate [cytosol_0] ⇌ Glyceraldehyde3-phosphate [peroxisome_0]
   Genes: unknown gene

202. TCP8 (rxn31168_d0)
   Glycerone-phosphate [cytosol_0] ⇌ Glycerone-phosphate [stroma_0]
   Genes: unknown gene

203. TCP8 (rxn31168_m0)
   Glycerone-phosphate [cytosol_0] ⇌ Glycerone-phosphate [mitochondria_0]
   Genes: unknown gene

204. TCP8 (rxn31168_x0)
   Glycerone-phosphate [cytosol_0] ⇌ Glycerone-phosphate [peroxisome_0]
   Genes: unknown gene

205. TPT APE2 ACCLIMATION OF PHOTOSYNTHESIS TO ENVIRONMENT d0 (rxn31169_d0)
   3-Phosphoglycerate [cytosol_0] ⇌ 3-Phosphoglycerate [stroma_0]
   Genes: unknown gene

206. TPT APE2 ACCLIMATION OF PHOTOSYNTHESIS TO ENVIRONMENT m0 (rxn31169_m0)
   3-Phosphoglycerate [cytosol_0] ⇌ 3-Phosphoglycerate [mitochondria_0]
   Genes: unknown gene

207. TPT APE2 ACCLIMATION OF PHOTOSYNTHESIS TO ENVIRONMENT x0 (rxn31169_x0)
   3-Phosphoglycerate [cytosol_0] ⇌ 3-Phosphoglycerate [peroxisome_0]
   Genes: unknown gene

208. AMP transport via diffusion (rxn31358_d0)
   AMP [cytosol_0] ⇌ AMP [stroma_0]
   Genes: unknown gene

209. 10-Formyltetrahydrofolate transport via diffusion (rxn31828_d0)
   10-Formyltetrahydrofolate [cytosol_0] ⇌ 10-Formyltetrahydrofolate [stroma_0]
   Genes: LOC103644171 [GRMZM2G073429] or LOC100273543 [GRMZM2G027603] or LOC100285065 [GRMZM2G469469] or LOC100192670 [GRMZM5G840435]

210. 10-Formyltetrahydrofolate transport via diffusion (rxn31828_m0)
   10-Formyltetrahydrofolate [cytosol_0] ⇌ 10-Formyltetrahydrofolate [mitochondria_0]
   Genes: LOC100285065 [GRMZM2G469469] or LOC100273543 [GRMZM2G027603] or LOC103644171 [GRMZM2G073429] or LOC100192670 [GRMZM5G840435]

211. 10-Formyltetrahydrofolate transport via diffusion (rxn31828_v0)
   10-Formyltetrahydrofolate [cytosol_0] ⇌ 10-Formyltetrahydrofolate [vacuole_0]
   Genes: LOC100285065 [GRMZM2G469469] or LOC103644171 [GRMZM2G073429] or LOC100273543 [GRMZM2G027603] or LOC100192670 [GRMZM5G840435]

212. d0 (rxn31927_d0)
   Thiamine phosphate [cytosol_0] ⇌ Thiamine phosphate [stroma_0]
   Genes: unknown gene

213. d0 (rxn32037_d0)
   Pyridoxine phosphate [cytosol_0] ⇌ Pyridoxine phosphate [stroma_0]
   Genes: unknown gene

214. m0 (rxn32037_m0)
   Pyridoxine phosphate [cytosol_0] ⇌ Pyridoxine phosphate [mitochondria_0]
   Genes: unknown gene

215. x0 (rxn32037_x0)
   Pyridoxine phosphate [cytosol_0] ⇌ Pyridoxine phosphate [peroxisome_0]
   Genes: unknown gene

216. D-glycerate transport via diffusion (rxn32435_d0)
   Glycerate [cytosol_0] ⇌ Glycerate [stroma_0]
   Genes: unknown gene

217. D-glycerate transport via diffusion (rxn32435_m0)
   Glycerate [cytosol_0] ⇌ Glycerate [mitochondria_0]
   Genes: unknown gene

218. D-glycerate transport via diffusion (rxn32435_x0)
   Glycerate [cytosol_0] ⇌ Glycerate [peroxisome_0]
   Genes: unknown gene

219. JM_Cre_685 (rxn32592_d0)
   Chorismate [cytosol_0] ⇌ Chorismate [stroma_0]
   Genes: unknown gene

220. JM_Cre_685 (rxn32592_m0)
   Chorismate [cytosol_0] ⇌ Chorismate [mitochondria_0]
   Genes: unknown gene

221. JM_Cre_685 (rxn32592_x0)
   Chorismate [cytosol_0] ⇌ Chorismate [peroxisome_0]
   Genes: unknown gene

222. d0 (rxn32628_d0)
   5-Formyltetrahydrofolate [cytosol_0] ⇌ 5-Formyltetrahydrofolate [stroma_0]
   Genes: LOC100192670 [GRMZM5G840435] or LOC100285065 [GRMZM2G469469] or LOC103644171 [GRMZM2G073429] or LOC100273543 [GRMZM2G027603]

223. m0 (rxn32628_m0)
   5-Formyltetrahydrofolate [cytosol_0] ⇌ 5-Formyltetrahydrofolate [mitochondria_0]
   Genes: LOC100192670 [GRMZM5G840435] or LOC100273543 [GRMZM2G027603] or LOC103644171 [GRMZM2G073429] or LOC100285065 [GRMZM2G469469]

224. v0 (rxn32628_v0)
   5-Formyltetrahydrofolate [cytosol_0] ⇌ 5-Formyltetrahydrofolate [vacuole_0]
   Genes: LOC103644171 [GRMZM2G073429] or LOC100273543 [GRMZM2G027603] or LOC100285065 [GRMZM2G469469] or LOC100192670 [GRMZM5G840435]

225. d0 (rxn33186_d0)
   NADPH [cytosol_0] ⇌ NADPH [stroma_0]
   Genes: unknown gene

226. m0 (rxn33186_m0)
   NADPH [cytosol_0] ⇌ NADPH [mitochondria_0]
   Genes: unknown gene

227. dimethylallyl-diphosphate transport (rxn34362_d0)
   DMAPP [stroma_0] ⇌ DMAPP [cytosol_0]
   Genes: unknown gene

228. beta fructose 6 phosphate transport chloroplast d0 (rxn34364_d0)
   6-O-phosphonato-beta-D-fructofuranose [stroma_0] ⇌ 6-O-phosphonato-beta-D-fructofuranose [cytosol_0]
   Genes: unknown gene

229. KAPA transport Peroxisomal membrane m0 (rxn38788_m0)
   8-Amino-7-oxononanoate [mitochondria_0] ⇌ 8-Amino-7-oxononanoate [cytosol_0]
   Genes: unknown gene

230. KAPA transport Peroxisomal membrane x0 (rxn38788_x0)
   8-Amino-7-oxononanoate [peroxisome_0] ⇌ 8-Amino-7-oxononanoate [cytosol_0]
   Genes: unknown gene

231. hydroxymethyldihydropterin transport Mitochondrial membrane m0 (rxn38795_m0)
   6-hydroxymethyl dihydropterin [mitochondria_0] ⇌ 6-hydroxymethyl dihydropterin [cytosol_0]
   Genes: unknown gene

232. 5-Methyltetrahydrofolate transport via diffusion (rxn39241_d0)
   5-Methyltetrahydrofolate [cytosol_0] ⇌ 5-Methyltetrahydrofolate [stroma_0]
   Genes: LOC100192670 [GRMZM5G840435] or LOC100273543 [GRMZM2G027603] or LOC103644171 [GRMZM2G073429] or LOC100285065 [GRMZM2G469469]

233. 5-Methyltetrahydrofolate transport via diffusion (rxn39241_m0)
   5-Methyltetrahydrofolate [cytosol_0] ⇌ 5-Methyltetrahydrofolate [mitochondria_0]
   Genes: LOC100192670 [GRMZM5G840435] or LOC100285065 [GRMZM2G469469] or LOC103644171 [GRMZM2G073429] or LOC100273543 [GRMZM2G027603]

234. 5-Methyltetrahydrofolate transport via diffusion (rxn39241_v0)
   5-Methyltetrahydrofolate [cytosol_0] ⇌ 5-Methyltetrahydrofolate [vacuole_0]
   Genes: LOC100285065 [GRMZM2G469469] or LOC100273543 [GRMZM2G027603] or LOC103644171 [GRMZM2G073429] or LOC100192670 [GRMZM5G840435]

235. 5,10-Methylenetetrahydrofolate transport, diffusion (rxn39242_d0)
   5-10-Methylenetetrahydrofolate [cytosol_0] ⇌ 5-10-Methylenetetrahydrofolate [stroma_0]
   Genes: LOC100273543 [GRMZM2G027603] or LOC103644171 [GRMZM2G073429] or LOC100285065 [GRMZM2G469469] or LOC100192670 [GRMZM5G840435]

236. 5,10-Methylenetetrahydrofolate transport, diffusion (rxn39242_m0)
   5-10-Methylenetetrahydrofolate [cytosol_0] ⇌ 5-10-Methylenetetrahydrofolate [mitochondria_0]
   Genes: LOC100192670 [GRMZM5G840435] or LOC100273543 [GRMZM2G027603] or LOC103644171 [GRMZM2G073429] or LOC100285065 [GRMZM2G469469]

237. 5,10-Methylenetetrahydrofolate transport, diffusion (rxn39242_v0)
   5-10-Methylenetetrahydrofolate [cytosol_0] ⇌ 5-10-Methylenetetrahydrofolate [vacuole_0]
   Genes: LOC100273543 [GRMZM2G027603] or LOC103644171 [GRMZM2G073429] or LOC100285065 [GRMZM2G469469] or LOC100192670 [GRMZM5G840435]

238. 5 10 Methylenyltetrahydrofolate Transport d0 (rxn39243_d0)
   5-10-Methenyltetrahydrofolate [cytosol_0] ⇌ 5-10-Methenyltetrahydrofolate [stroma_0]
   Genes: LOC103644171 [GRMZM2G073429] or LOC100273543 [GRMZM2G027603] or LOC100285065 [GRMZM2G469469] or LOC100192670 [GRMZM5G840435]

239. 5 10 Methylenyltetrahydrofolate Transport m0 (rxn39243_m0)
   5-10-Methenyltetrahydrofolate [cytosol_0] ⇌ 5-10-Methenyltetrahydrofolate [mitochondria_0]
   Genes: LOC100285065 [GRMZM2G469469] or LOC100273543 [GRMZM2G027603] or LOC103644171 [GRMZM2G073429] or LOC100192670 [GRMZM5G840435]

240. 5 10 Methylenyltetrahydrofolate Transport v0 (rxn39243_v0)
   5-10-Methenyltetrahydrofolate [cytosol_0] ⇌ 5-10-Methenyltetrahydrofolate [vacuole_0]
   Genes: LOC100192670 [GRMZM5G840435] or LOC100285065 [GRMZM2G469469] or LOC103644171 [GRMZM2G073429] or LOC100273543 [GRMZM2G027603]

241. Hydrouracil Transport d0 (rxn39244_d0)
   Hydrouracil [cytosol_0] ⇌ Hydrouracil [stroma_0]
   Genes: unknown gene

242. S Adenosyl 4 methylthio 2 oxobutanoate Transport m0 (rxn39249_m0)
   S-Adenosyl-4-methylthio-2-oxobutanoate [cytosol_0] ⇌ S-Adenosyl-4-methylthio-2-oxobutanoate [mitochondria_0]
   Genes: unknown gene

243. Solanesyl diphosphate Transport d0 (rxn39253_d0)
   Solanesyl diphosphate [cytosol_0] ⇌ Solanesyl diphosphate [stroma_0]
   Genes: unknown gene

244. Solanesyl diphosphate Transport m0 (rxn39253_m0)
   Solanesyl diphosphate [cytosol_0] ⇌ Solanesyl diphosphate [mitochondria_0]
   Genes: unknown gene

245. Ubiquinone 9 Transport m0 (rxn39254_m0)
   2,3-dimethoxy-5-methyl-6-[(2E,6E,10E,14E,18E,22E,26E,30E)-3,7,11,15,19,23,27,31,35-nonamethylhexatriaconta-2,6,10,14,18,22,26,30,34-nonaen-1-yl]benzene-1,4-diol [cytosol_0] ⇌ 2,3-dimethoxy-5-methyl-6-[(2E,6E,10E,14E,18E,22E,26E,30E)-3,7,11,15,19,23,27,31,35-nonamethylhexatriaconta-2,6,10,14,18,22,26,30,34-nonaen-1-yl]benzene-1,4-diol [mitochondria_0]
   Genes: unknown gene

246. Plastoquinone Transport d0 (rxn39255_d0)
   Plastoquinol-9 [cytosol_0] ⇌ Plastoquinol-9 [stroma_0]
   Genes: unknown gene

247. cytochrome-c reductase (ubiquinol8: 4 protons translocated) (rxn13689_j0), EC 1.10.2.2
   2 H+ [mitochondria_0] + 2 Cytochrome c3+ [mitochondria_0] + Ubiquinol-8 [mitochondria_0] ⇌ 4 H+ [mitochondria_IMMem_0] + 2 Cytochrome c2+ [mitochondria_0] + Ubiquinone-8 [mitochondria_0]
   Genes: unknown gene

248. cytochrome c oxidase Complex IV (rxn35347_j0)
   O2 [mitochondria_0] + 8 H+ [mitochondria_0] + 4 Cytochrome c2+ [mitochondria_0] → 2 H2O [mitochondria_0] + 4 H+ [mitochondria_IMMem_0] + 4 Cytochrome c3+ [mitochondria_0]
   Genes: unknown gene